A KEGG organism pathway
Organism: Burkholderia sp. MS389 (Prokaryotes > Bacteria > Betaproteobacteria > Burkholderia)
Derived from the reference map by orthology, which does not show that the pathway is active here.
Only part of this genome's gene assignments is listed here.

## Reaction sequence 1
(1) Pyruvate + Thiamin diphosphate => 2-(alpha-Hydroxyethyl)thiamine diphosphate. Pyruvate + Thiamin diphosphate <=> 2-(alpha-Hydroxyethyl)thiamine diphosphate + CO2 (R00014, EC 1.2.4.1). Catalysed by pyruvate dehydrogenase E1 component: aceE (GJG85_11370), mdeB (GJG85_26445).
(2) 2-(alpha-Hydroxyethyl)thiamine diphosphate + Enzyme N6-(lipoyl)lysine <=> [Dihydrolipoyllysine-residue acetyltransferase] S-acetyldihydrolipoyllysine + Thiamin diphosphate (R03270, EC 1.2.4.1). Catalysed by pyruvate dehydrogenase E1 component: aceE, mdeB.
(3) [Dihydrolipoyllysine-residue acetyltransferase] S-acetyldihydrolipoyllysine <=> Acetyl-CoA + Enzyme N6-(dihydrolipoyl)lysine. Acetyl-CoA + Enzyme N6-(dihydrolipoyl)lysine <=> CoA + [Dihydrolipoyllysine-residue acetyltransferase] S-acetyldihydrolipoyllysine (R02569, EC 2.3.1.12). Catalysed by pyruvate dehydrogenase E2 component (dihydrolipoyllysine-residue acetyltransferase): GJG85_09470, aceF (GJG85_11365), GJG85_29605.
- Alternative to steps 1-3: Pyruvate => Acetyl-CoA. Pyruvate + CoA + NAD+ <=> Acetyl-CoA + CO2 + NADH + H+ (R00209, EC 1.2.1.104). Catalysed by pyruvate dehydrogenase E1 component: aceE, mdeB; dihydrolipoyl dehydrogenase: lpdA (GJG85_06180), lpdA (GJG85_07585), lpdA (GJG85_11360); pyruvate dehydrogenase E2 component (dihydrolipoyllysine-residue acetyltransferase): GJG85_09470, aceF, GJG85_29605.
(4) Enzyme N6-(dihydrolipoyl)lysine <=> Enzyme N6-(lipoyl)lysine. Enzyme N6-(dihydrolipoyl)lysine + NAD+ <=> Enzyme N6-(lipoyl)lysine + NADH + H+ (R07618, EC 1.8.1.4). Catalysed by dihydrolipoyl dehydrogenase: lpdA.

## Reaction sequence 2
(1) Acetyl-CoA <=> Acetyl phosphate. Acetyl-CoA + Orthophosphate <=> CoA + Acetyl phosphate (R00230, EC 2.3.1.8). Catalysed by phosphate acetyltransferase: GJG85_21340.
(2) Acetyl phosphate <=> Acetate. ATP + Acetate <=> ADP + Acetyl phosphate (R00315, EC 2.7.2.1). Catalysed by acetate kinase: GJG85_21335.

## Reaction sequence 3
(1) Phosphoenolpyruvate + CO2 => Oxaloacetate. Orthophosphate + Oxaloacetate <=> H2O + Phosphoenolpyruvate + CO2 (R00345, EC 4.1.1.31). Catalysed by phosphoenolpyruvate carboxylase: GJG85_12845.
(2) Oxaloacetate <=> (S)-Malate. (S)-Malate + NAD+ <=> Oxaloacetate + NADH + H+ (R00342, EC 1.1.1.37). Catalysed by malate dehydrogenase: GJG85_29065.

## Further reactions
- (S)-Malate <=> Pyruvate + CO2. (S)-Malate + NADP+ <=> Pyruvate + CO2 + NADPH + H+ (R00216, EC 1.1.1.40). Catalysed by malate dehydrogenase (oxaloacetate-decarboxylating)(NADP+): GJG85_01490, GJG85_03225, GJG85_26940.
- Pyruvate <=> Phosphoenolpyruvate. ATP + Pyruvate + H2O <=> AMP + Phosphoenolpyruvate + Orthophosphate (R00199, EC 2.7.9.2). Catalysed by pyruvate, water dikinase: ppsA (GJG85_10560).
- Phosphoenolpyruvate => Pyruvate. ATP + Pyruvate <=> ADP + Phosphoenolpyruvate (R00200, EC 2.7.1.40). Catalysed by pyruvate kinase: pyk (GJG85_13970), pyk (GJG85_24025).
- Acetyl phosphate => Acetate. Acetyl phosphate + H2O <=> Acetate + Orthophosphate (R00317, EC 3.6.1.7). Catalysed by acylphosphatase: GJG85_24915.
- Acetate <=> Acetyl adenylate. ATP + Acetate <=> Diphosphate + Acetyl adenylate (R00316, EC 6.2.1.1). Catalysed by acetyl-CoA synthetase: acs (GJG85_11675), GJG85_22095, acs (GJG85_22945), GJG85_30365.
- Acetyl adenylate <=> Acetyl-CoA. Acetyl adenylate + CoA <=> AMP + Acetyl-CoA (R00236, EC 6.2.1.1). Catalysed by acetyl-CoA synthetase: acs, GJG85_22095, GJG85_30365.
- Acetyl-CoA => Acetoacetyl-CoA. 2 Acetyl-CoA <=> CoA + Acetoacetyl-CoA (R00238, EC 2.3.1.9). Catalysed by acetyl-CoA C-acetyltransferase: GJG85_09230, GJG85_14705, GJG85_29895, GJG85_30355.
- Acetyl-CoA => (S)-Malate. (S)-Malate + CoA <=> Acetyl-CoA + H2O + Glyoxylate (R00472, EC 2.3.3.9). Catalysed by malate synthase: GJG85_10805, GJG85_25340.
- Pyruvate => Acetate. Pyruvate + Ubiquinone + H2O <=> Acetate + Ubiquinol + CO2 (R03145, EC 1.2.5.1). Catalysed by pyruvate dehydrogenase (quinone): poxB (GJG85_26455), GJG85_33375.
- Acetate <=> Acetyl-CoA. Succinyl-CoA + Acetate <=> Acetyl-CoA + Succinate (R10343, EC 2.8.3.18). Catalysed by succinyl-CoA:acetate CoA-transferase: GJG85_17415.
- Acetyl-CoA => Malonyl-CoA. ATP + Acetyl-CoA + HCO3- <=> ADP + Orthophosphate + Malonyl-CoA (R00742, EC 6.4.1.2). Catalysed by acetyl-CoA carboxylase, biotin carboxylase subunit: accC (GJG85_03095), GJG85_15540; acetyl-CoA carboxylase carboxyl transferase subunit alpha: GJG85_11070; acetyl-CoA carboxylase carboxyl transferase subunit beta: GJG85_29220; acetyl-CoA/propionyl-CoA/long-chain acyl-CoA carboxylase, biotin carboxylase, biotin carboxyl carrier protein: GJG85_29650.
- Acetyl-CoA => alpha-Isopropylmalate. alpha-Isopropylmalate + CoA <=> Acetyl-CoA + 3-Methyl-2-oxobutanoic acid + H2O (R01213, EC 2.3.3.13). Catalysed by 2-isopropylmalate synthase: GJG85_12045, leuA (GJG85_14910), leuA (GJG85_26120).
- (R)-Lactate => Pyruvate. (R)-Lactate + 2 Ferricytochrome c <=> Pyruvate + 2 Ferrocytochrome c + 2 H+ (R00197, EC 1.1.2.4). Catalysed by D-lactate dehydrogenase (cytochrome): GJG85_03725.
- (R)-Lactate <=> Pyruvate. (R)-Lactate + NAD+ <=> Pyruvate + NADH + H+ (R00704, EC 1.1.1.28). Catalysed by D-lactate dehydrogenase: GJG85_04110.
- Phosphoenolpyruvate => Pyruvate. Nucleoside triphosphate + Pyruvate <=> NDP + Phosphoenolpyruvate (R02320, EC 2.7.1.40). Catalysed by pyruvate kinase: pyk.
- Oxaloacetate <=> Phosphoenolpyruvate. GTP + Oxaloacetate <=> GDP + Phosphoenolpyruvate + CO2 (R00431, EC 4.1.1.32). Catalysed by phosphoenolpyruvate carboxykinase (GTP): GJG85_19050.
- Oxaloacetate <=> Phosphoenolpyruvate. ITP + Oxaloacetate <=> IDP + Phosphoenolpyruvate + CO2 (R00726, EC 4.1.1.32). Catalysed by phosphoenolpyruvate carboxykinase (GTP): GJG85_19050.
- (S)-Malate <=> Fumarate. (S)-Malate <=> Fumarate + H2O (R01082, EC 4.2.1.2). Catalysed by fumarate hydratase, class I: GJG85_11690; fumarate hydratase, class II: fumC (GJG85_05405).
- (S)-Malate <=> Oxaloacetate. (S)-Malate + FAD <=> Oxaloacetate + FADH2 (R01257, EC 1.1.5.4). Catalysed by malate dehydrogenase (quinone): mqo (GJG85_26085).
- Ethanol <=> Acetaldehyde. Ethanol + NADP+ <=> Acetaldehyde + NADPH + H+ (R00746, EC 1.1.1.2). Catalysed by alcohol dehydrogenase (NADP+): GJG85_16475.
- Acetaldehyde <=> Acetate. Acetaldehyde + NAD+ + H2O <=> Acetate + NADH + H+ (R00710, EC 1.2.1.3). Catalysed by aldehyde dehydrogenase (NAD+): GJG85_09070, GJG85_12805, GJG85_20205, GJG85_32910.
- Ethanol <=> Acetaldehyde. Ethanol + NAD+ <=> Acetaldehyde + NADH + H+ (R00754, EC 1.1.1.1). Catalysed by S-(hydroxymethyl)glutathione dehydrogenase / alcohol dehydrogenase: GJG85_13835; alcohol dehydrogenase, propanol-preferring: adhP (GJG85_19025), GJG85_32420.
- (R)-S-Lactoylglutathione => (R)-Lactate. (R)-S-Lactoylglutathione + H2O <=> Glutathione + (R)-Lactate (R01736, EC 3.1.2.6). Catalysed by hydroxyacylglutathione hydrolase: GJG85_01335, gloB (GJG85_06375).
- (R)-Lactaldehyde <=> Methylglyoxal. (R)-Lactaldehyde + NAD+ <=> Methylglyoxal + NADH + H+ (R02527, EC 1.1.1.79). Catalysed by glyoxylate/hydroxypyruvate reductase: GJG85_15685, GJG85_32845.
- (R)-S-Lactoylglutathione <=> Methylglyoxal. (R)-S-Lactoylglutathione <=> Glutathione + Methylglyoxal (R02530, EC 4.4.1.5). Catalysed by lactoylglutathione lyase: gloA (GJG85_14355).
- Ethanol <=> Acetaldehyde. Ethanol + 2 Ferricytochrome c <=> 2 Ferrocytochrome c + Acetaldehyde + 2 H+ (R05198, EC 1.1.2.8). Catalysed by alcohol dehydrogenase (cytochrome c): GJG85_22925.

## Other genes on the map
- GJG85_05480: D-glycerate dehydrogenase [K00090; EC 1.1.1.79, 1.1.1.81, 1.1.1.215]
- GJG85_08935: bifunctional glyoxylate/hydroxypyruvate reductase B [K00090; EC 1.1.1.79, 1.1.1.81, 1.1.1.215]
- GJG85_22450: alpha-hydroxy-acid oxidizing protein [K29125; EC 1.1.5.15]

Name of this pathway: Pyruvate metabolism - Burkholderia sp. MS389
KEGG pathway burm00620
Class: Metabolism > Carbohydrate metabolism

## Modules complete in this genome
- Phosphate acetyltransferase-acetate kinase pathway, acetyl-CoA => acetate (M00579)
- CAM (Crassulacean acid metabolism), dark (M00168)
- Pyruvate oxidation, pyruvate => acetyl-CoA (M00307)
